Geraniol degradation in Lactiplantibacillus plantarum
Subsystem of Lactobacillus plantarum strain FlyG11.2.6 (Tjmoutinho/Lactobacillus), a genome-scale metabolic model of Lactiplantibacillus plantarum. It holds 3 reactions and 1 gene.
The model file names no subsystems; reactions are grouped by the subsystem or pathway that their identifiers have in BiGG, VMH, KEGG or MetaCyc, so a group may be only a fragment of its pathway.

1. rxn07875, EC 1.2.1.-, 1.2.1.86
   H2O + NAD + Geranial <=> NADH + 2 H+ + Geranic acid  (cytosol)
   Genes: 1590_._610_._peg_._2669

2. rxn07876, EC 1.2.1.-
   H2O + NAD + (R)-(+)-Citronellal <=> NADH + 2 H+ + Citronellate  (cytosol)
   Genes: 1590_._610_._peg_._2669

3. rxn07885, EC 1.2.1.-
   H2O + NAD + (S)-(-)-Citronellal <=> NADH + 2 H+ + Citronellate  (cytosol)
   Genes: 1590_._610_._peg_._2669